KBase model GCF_001499655.1: Porphyrin and chlorophyll metabolism
Organism: Candidatus Protochlamydia naegleriophila
22 reactions and 13 genes.
The model file names no subsystems; reactions are grouped by the subsystem or pathway that their identifiers have in BiGG, VMH, KEGG or MetaCyc, so a group may be only a fragment of its pathway.

1. Uroporphyrinogen I carboxy-lyase (rxn03384_c0), EC 4.1.1.37
   4 H+ + UroporphyrinogenI ⇌ 4 CO2 + CoproporphyrinogenI  (cytosol)
   Genes: PNK_RS10225
   KEGG R04972

2. 5-aminolevulinate hydro-lyase (adding 5-aminolevulinate and cyclizing; porphobilinogen-forming) (rxn00029_c0), EC 4.2.1.24
   2 5-Aminolevulinate → 2 H2O + H+ + Porphobilinogen  (cytosol)
   Genes: PNK_RS00430
   KEGG R00036

3. porphobilinogen:(4-[2-carboxyethyl]-3-[carboxymethyl]pyrrol-2-yl)methyltransferase (hydrolysing) (rxn00060_c0), EC 2.5.1.61, 4.3.1.8
   H2O + 4 Porphobilinogen → 4 NH3 + Hydroxymethylbilane  (cytosol)
   Genes: PNK_RS10160
   KEGG R00084

4. Hydroxymethylbilane hydro-lyase(cyclizing) (rxn02264_c0), EC 4.2.1.75
   Hydroxymethylbilane → H2O + UroporphyrinogenIII  (cytosol)
   KEGG R03165

5. Uroporphyrinogen-III carboxy-lyase (rxn02288_c0), EC 4.1.1.37
   4 H+ + UroporphyrinogenIII ⇌ 4 CO2 + CoproporphyrinogenIII  (cytosol)
   Genes: PNK_RS10225
   KEGG R03197

6. Coproporphyrinogen:oxygen oxidoreductase(decarboxylating) (rxn02303_c0), EC 1.3.3.3
   O2 + 2 H+ + CoproporphyrinogenIII ⇌ 2 H2O + 2 CO2 + ProtoporphyrinogenIX  (cytosol)
   Genes: PNK_RS03865 or PNK_RS00225
   KEGG R03220

7. Protoporphyrinogen-IX:oxygen oxidoreductase (rxn02304_c0), EC 1.3.3.4
   3 O2 + 2 ProtoporphyrinogenIX ⇌ 6 H2O + 2 Protoporphyrin  (cytosol)
   Genes: PNK_RS10220
   KEGG R03222

8. protoheme ferro-lyase (protoporphyrin-forming) (rxn00224_c0), EC 4.99.1.1
   Protoporphyrin + Fe2+ ⇌ Heme + 2 H+  (cytosol)
   Genes: PNK_RS05040
   KEGG R00310

9. protoheme IX farnesyltransferase (rxn08707_c0), EC 2.5.1.-
   H2O + Heme + Farnesyldiphosphate ⇌ PPi + H+ + hemeO  (cytosol)
   Genes: PNK_RS03300
   KEGG R07411

10. S-Adenosyl-L-methionine:uroporphyrin-III C-methyltransferase (rxn02287_c0), EC 2.1.1.107
   2 S-Adenosyl-L-methionine + UroporphyrinogenIII → 2 S-Adenosyl-homocysteine + H+ + Precorrin 2  (cytosol)
   KEGG R03194

11. S-Adenosyl-L-methionine:uroporphyrin-III C-methyltransferase (rxn02774_c0), EC 1.3.1.76
   NAD + Precorrin 2 → NADH + 2 H+ + Sirohydrochlorin  (cytosol)
   KEGG R03947

12. S-Adenosyl-L-methionine:uroporphyrin-III C-methyltransferase (rxn02056_c0), EC 4.99.1.4
   Sirohydrochlorin + Fe2+ → 2 H+ + Siroheme  (cytosol)
   KEGG R02864

13. (S)-4-Amino-5-oxopentanoate 4,5-aminomutase (rxn01629_c0), EC 5.4.3.8
   5-Aminolevulinate ⇌ L-Glutamate1-semialdehyde  (cytosol)
   Genes: PNK_RS04335
   KEGG R02272

14. L-glutamate-semialdehyde: NADP+ oxidoreductase(L-glutamyl-tRNA(Glu)-forming) (rxn06591_c0), EC 1.2.1.70
   NADPH + H+ + L-Glutamyl-tRNA-Glu ⇌ NADP + L-Glutamate1-semialdehyde + tRNA-Glu  (cytosol)
   Genes: PNK_RS01965
   KEGG R04109

15. L-Glutamate:tRNA(Glu) ligase (AMP-forming) (rxn06937_c0), EC 6.1.1.17, 6.1.1.24
   ATP + L-Glutamate + tRNA-Glu → PPi + AMP + H+ + L-Glutamyl-tRNA-Glu  (cytosol)
   Genes: PNK_RS01305
   KEGG R05578

16. Fe(II):oxygen oxidoreductase (rxn00056_c0), EC 1.16.3.1
   O2 + 4 H+ + 4 Fe2+ ⇌ 2 H2O + 4 fe3  (cytosol)
   Genes: PNK_RS08935 and PNK_RS03545
   KEGG R00078

17. ATP:cobinamide Cobeta-adenosyltransferase (rxn05029_c0), EC 2.5.1.17
   ATP + H+ + Cobinamide → Triphosphate + Adenosyl cobinamide  (cytosol)
   KEGG R07268

18. Adenosyl cobinamide kinase (rxn03536_c0), EC 2.7.1.156
   ATP + Adenosyl cobinamide → ADP + H+ + Adenosyl cobinamide phosphate  (cytosol)
   KEGG R05221

19. Adenosyl cobinamide phosphate guanyltransferase (rxn03537_c0), EC 2.7.7.62
   GTP + Adenosyl cobinamide phosphate → PPi + H+ + Adenosylcobinamide-GDP  (cytosol)
   KEGG R05222

20. Adenosylcobalamin 5'-phosphate synthase (rxn03538_c0), EC 2.7.8.26
   alpha-Ribazole + Adenosylcobinamide-GDP → H+ + GMP + Calomide  (cytosol)
   KEGG R05223

21. Nicotinate-nucleotide:dimethylbenzimidazole phospho-D-ribosyltransferase (rxn02897_c0), EC 2.4.2.21
   Nicotinate ribonucleotide + Dimethylbenzimidazole → H+ + Niacin + alpha-Ribazole 5'-phosphate  (cytosol)
   KEGG R04148

22. alpha-ribazole 5-phosphate phosphatase (rxn03150_c0), EC 3.1.3.73
   H2O + alpha-Ribazole 5'-phosphate → Phosphate + alpha-Ribazole  (cytosol)
   KEGG R04594